One subsystem of 2015_08_04_model (marichards/methanococcus), a genome-scale metabolic model of an organism or community that the file does not name: 6 reactions and 4 genes.

1. Acetyl-CoA:D-glucosamine-1-phosphate N-acetyltransferase, EC 2.3.1.157, 2.3.1.4
   D-Glucosamine1-phosphate + Acetyl-CoA → H + N-Acetyl-D-glucosamine1-phosphate + CoA  (cytosol)
   Genes: mmp1076 and mmp1076

2. UTP:N-acetyl-alpha-D-glucosamine-1-phosphate uridylyltransferase, EC 2.7.7.23
   N-Acetyl-D-glucosamine1-phosphate + UTP ⇌ PPi + UDP-N-acetylglucosamine  (cytosol)
   Genes: mmp1076 and mmp1076

3. UDP-N-acetylglucosamine-N-acetylmuramyl-(pentapeptide)pyrophosphoryl-undecaprenol N-acetylglucosamine transferase, EC 2.4.1.227
   UDP-N-acetylglucosamine + Undecaprenyl-diphospho-N-acetylmuramoyl-L-alanyl-D-glutamyl-meso-2-6-diaminopimeloyl-D-alanyl-D-alanine → UDP + Undecaprenyl-diphospho-N-acetylmuramoyl-N-acetylglucosamine-L-ala-D-glu-meso-2-6-diaminopimeloyl-D-ala-D-ala  (cytosol)
   Genes: mmp0403

4. Undecaprenyl-diphospho-N-acetylmuramoyl-(N-acetylglucosamine)-, EC 6.3.1.2
   ATP + NH3 + Undecaprenyl-diphospho-N-acetylmuramoyl-N-acetylglucosamine-L-ala-D-glu-meso-2-6-diaminopimeloyl-D-ala-D-ala → H + Phosphate + ADP + Undecaprenyl-diphospho-N-acetylmuramoyl-N-acetylglucosamine-L-alanyl-D-glutaminyl-meso-2_6-diaminopimeloyl-D-alanyl-D-alanine  (cytosol)
   Genes: mmp1206

5. Undecaprenyl-diphospho-N-acetylmuramoyl-(N-acetylglucosamine)-, EC 6.3.1.2
   ATP + NH3 + Undecaprenyl-diphospho-N-acetylmuramoyl-N-acetylglucosamine-L-alanyl-gamma-D-glutamyl-L-lysyl-D-alanyl-D-alanine → H + Phosphate + ADP + Undecaprenyl-diphospho-N-acetylmuramoyl-N-acetylglucosamine-L-alanyl-D-isoglutaminyl-L-lysyl-D-alanyl-D-alanine  (cytosol)
   Genes: mmp1206

6. UDPMurAc(oyl-L-Ala-D-gamma-Glu-L-Lys-D-Ala-D-Ala):undecaprenyl-, EC 2.7.8.13
   Undecaprenylphosphate + UDP-N-acetylmuramoyl-L-alanyl-D-glutamyl-6-carboxy-L-lysyl-D-alanyl-_D-alanine → UMP + Undecaprenyl-diphospho-N-acetylmuramoyl-L-alanyl-D-glutamyl-meso-2-6-diaminopimeloyl-D-alanyl-D-alanine  (cytosol)
   Genes: mmp1423

Subsystem: Peptidoglycan Biosynthesis